One subsystem of Staphylococcus aureus subsp. aureus COL (ModelSEED/ProjectNotebooks), a genome-scale metabolic model of Staphylococcus aureus subsp. aureus COL: 16 reactions and 9 genes.
The model file names no subsystems; reactions are grouped by the subsystem or pathway that their identifiers have in BiGG, VMH, KEGG or MetaCyc, so a group may be only a fragment of its pathway.

1. L-Valine:2-oxoglutarate aminotransferase, EC 2.6.1.42, 2.6.1.6
   L-Valine + 2-Oxoglutarate <-> 3-Methyl-2-oxobutanoate + L-Glutamate  (cytosol)
   Genes: peg_1053

2. L-Leucine:2-oxoglutarate aminotransferase, EC 2.6.1.42, 2.6.1.6, 2.6.1.67
   L-Leucine + 2-Oxoglutarate <-> 4MOP + L-Glutamate  (cytosol)
   Genes: peg_1053

3. L-Isoleucine:2-oxoglutarate aminotransferase, EC 2.6.1.42
   L-Isoleucine + 2-Oxoglutarate <-> 3MOP + L-Glutamate  (cytosol)
   Genes: peg_1053

4. rxn07434, EC 1.2.4.4
   TPP + H+ + 3MOP -> 2-Methyl-1-hydroxybutyl-TPP + CO2  (cytosol)
   Genes: peg_1795 and peg_1794

5. rxn07435, EC 1.2.4.4
   2-Methyl-1-hydroxybutyl-TPP + Lipoamide <-> TPP + S-(2-Methylbutanoyl)-dihydrolipoamide-E  (cytosol)
   Genes: peg_1795 and peg_1794

6. rxn07433, EC 1.2.4.4
   Lipoamide + 3-Methyl-1-hydroxybutyl-TPP <-> TPP + S-(3-Methylbutanoyl)-dihydrolipoamide-E  (cytosol)
   Genes: peg_1795 and peg_1794

7. rxn07432, EC 1.2.4.4
   4MOP + TPP + H+ -> CO2 + 3-Methyl-1-hydroxybutyl-TPP  (cytosol)
   Genes: peg_1795 and peg_1794

8. rxn07431, EC 1.2.4.4
   2-Methyl-1-hydroxypropyl-TPP + Lipoamide <-> TPP + S-(2-Methylpropionyl)-dihydrolipoamide  (cytosol)
   Genes: peg_1795 and peg_1794

9. rxn07430, EC 1.2.4.4
   TPP + H+ + 3-Methyl-2-oxobutanoate -> CO2 + 2-Methyl-1-hydroxypropyl-TPP  (cytosol)
   Genes: peg_1795 and peg_1794

10. 2-methylpropanoyl-CoA:enzyme N6-(dihydrolipoyl)lysine, EC 2.3.1.168
   Dihydrolipoamide + Isobutyryl-CoA <-> CoA + S-(2-Methylpropionyl)-dihydrolipoamide  (cytosol)
   Genes: peg_1793

11. 3-methylbutanoyl-CoA:enzyme N6-(dihydrolipoyl)lysine, EC 2.3.1.168
   Isovaleryl-CoA + Dihydrolipoamide <-> S-(3-Methylbutanoyl)-dihydrolipoamide-E + CoA  (cytosol)
   Genes: peg_1793

12. (S)-2-methylbutanoyl-CoA:enzyme N6-(dihydrolipoyl)lysine, EC 2.3.1.168
   Dihydrolipoamide + 2-Methylbutyryl-CoA <-> CoA + S-(2-Methylbutanoyl)-dihydrolipoamide-E  (cytosol)
   Genes: peg_1793

13. (2S,3S)-3-hydroxy-2-methylbutanoyl-CoA:NAD+ oxidoreductase, EC 1.1.1.178, 1.1.1.35
   NAD + 2-methyl-3-hydroxy-butyryl-CoA <-> 2-Methylacetoacetyl-CoA + H+ + NADH  (cytosol)
   Genes: peg_2403 or peg_678

14. Propanoyl-CoA:acetyl-CoA C-acyltransferase, EC 2.3.1.16, 2.3.1.9
   Propionyl-CoA + Acetyl-CoA <-> 2-Methylacetoacetyl-CoA + CoA  (cytosol)
   Genes: peg_884 or peg_115 or peg_677

15. (2S,3S)-3-Hydroxy-2-methylbutanoyl-CoA hydro-liase, EC 4.2.1.17
   2-methyl-3-hydroxy-butyryl-CoA <-> H2O + Tiglyl-CoA  (cytosol)
   Genes: peg_678

16. (S)-3-Hydroxyisobutyryl-CoA hydro-lyase, EC 4.2.1.17
   Methacrylyl-CoA + H2O <-> (S)-3-Hydroxyisobutyryl-CoA  (cytosol)
   Genes: peg_678

Genes: peg_1053, peg_2403, peg_678, peg_1793, peg_1795, peg_1794, peg_884, peg_115, peg_677

Subsystem: Valine, leucine and isoleucine degradation